1262792.0 (lanl/friendlyNets): Valine, leucine and isoleucine degradation
Organism: Clostridium sp. CAG:299
6 reactions and 5 genes.
The model file names no subsystems; reactions are grouped by the subsystem or pathway that their identifiers have in BiGG, VMH, KEGG or MetaCyc, so a group may be only a fragment of its pathway.

1. Propanoyl-CoA:carbon-dioxide ligase (ADP-forming) (rxn01355_c0), EC 6.4.1.3
   Propionyl-CoA + ATP + H2CO3 → D-methylmalonyl-CoA + ADP + Phosphate + H+  (cytosol)
   Genes: CDD39842.1

2. L-Isoleucine:2-oxoglutarate aminotransferase (rxn01575_c0), EC 2.6.1.42
   L-Isoleucine + 2-Oxoglutarate ⇌ 3MOP + L-Glutamate  (cytosol)
   Genes: CDD45607.1

3. L-Valine:2-oxoglutarate aminotransferase (rxn00903_c0), EC 2.6.1.42, 2.6.1.6
   L-Valine + 2-Oxoglutarate ⇌ L-Glutamate + 3-Methyl-2-oxobutanoate  (cytosol)
   Genes: CDD45607.1

4. L-Leucine:2-oxoglutarate aminotransferase (rxn00806_c0), EC 2.6.1.42, 2.6.1.6, 2.6.1.67
   2-Oxoglutarate + L-Leucine ⇌ 4MOP + L-Glutamate  (cytosol)
   Genes: CDD45607.1

5. 3-Methylcrotonoyl-CoA:carbon-dioxide ligase (ADP-forming) (rxn02889_c0), EC 6.4.1.4
   Dimethylacryloyl-CoA + ATP + H2CO3 → 3-Methylglutaconyl-CoA + ADP + Phosphate + H+  (cytosol)
   Genes: CDD39681.1 or CDD39682.1

6. acetyl-CoA:propanoyl-CoA 2-C-acetyltransferase (rxn00676_c0), EC 2.3.1.16, 2.3.1.9
   Acetyl-CoA + Propionyl-CoA ⇌ 2-Methylacetoacetyl-CoA + CoA  (cytosol)
   Genes: CDD40183.1